1639133.19 (emmamglass/ProbioticsAndWomensHealth): Valine, leucine and isoleucine biosynthesis
Organism: Citrobacter portucalensis
17 reactions and 18 genes.
The model file names no subsystems; reactions are grouped by the subsystem or pathway that their identifiers have in BiGG, VMH, KEGG or MetaCyc, so a group may be only a fragment of its pathway.
Gene identifiers with a prefix, such as cfd:CFNIH1_10100, appear to be sequence matches in KEGG and can belong to other species.

reaction | equation | compartment | EC | gene rule | PMID
(S)-2-acetolactate pyruvate-lyase (carboxylating) | 2 Pyruvate + H+ -> CO2 + (2S)-2-hydroxy-2-methyl-3-oxobutanoate | cytosol | 2.2.1.6, 4.1.3.18 | cfd:CFNIH1_10100 or cpot:FOB25_11145 or rub:GBA63_11955 or cpot:FOB25_11540 or msa:Mycsm_04004 or cbra:A6J81_16965 or cbra:A6J81_17420 or cpot:FOB25_07245 | -
(R)-2,3-Dihydroxy-3-methylbutanoate:NADP+ oxidoreductase (isomerizing) | NADPH + H+ + (2S)-2-hydroxy-2-methyl-3-oxobutanoate <-> (2R)-2,3-dihydroxy-3-methylbutanoate + NADP | cytosol | 1.1.1.86 | cyo:CD187_23875 | -
(R)-2,3-Dihydroxy-3-methylbutanoate hydro-lyase | (2R)-2,3-dihydroxy-3-methylbutanoate -> H2O + 3-Methyl-2-oxobutanoate | cytosol | 4.2.1.9 | cpot:FOB25_11130 | -
2-Isopropylmalate Synthase | H2O + Acetyl-CoA + 3-Methyl-2-oxobutanoate -> CoA + H+ + 2-Isopropylmalate | cytosol | 2.3.3.13, 4.1.3.12 | cbra:A6J81_13010 or rim:ROI_02210 | -
Isopropylmalate Isomerase | 2-Isopropylmalate <-> 2-Isopropylmaleate + H2O | cytosol | 4.2.1.33 | cyo:CD187_20160 or cyo:CD187_20165 | -
Isopropylmalate Isomerase | 3-Isopropylmalate <-> H2O + 2-Isopropylmaleate | cytosol | 4.2.1.33 | cyo:CD187_20160 or cyo:CD187_20165 | -
Valine--Pyruvate Aminotransferase | L-Valine + Pyruvate <-> L-Alanine + 3-Methyl-2-oxobutanoate | cytosol | 2.6.1.66 | cbra:A6J81_24775 or cyo:CD187_00810 or lhk:LHK_02491 | -
(S)-2-Acetolactate methylmutase | (2S)-2-hydroxy-2-methyl-3-oxobutanoate <-> 2-Oxo-3-hydroxyisovalerate | cytosol | 1.1.1.86, 5.4.99.3 | cyo:CD187_23875 | -
(R)-2,3-Dihydroxy-3-methylbutanoate:NADP+ oxidoreductase | NADP + 2,3-Dihydroxy-isovalerate <-> NADPH + H+ + 2-Oxo-3-hydroxyisovalerate | cytosol | 1.1.1.86 | cyo:CD187_23875 | -
(R)-2,3-Dihydroxy-3-methylpentanoate:NADP+ oxidoreductase | 2,3-Dihydroxy-3-methylvalerate + NADP <-> NADPH + H+ + (R)-3-Hydroxy-3-methyl-2-oxopentanoate | cytosol | 1.1.1.86 | cyo:CD187_23875 | -
(S)-2-Aceto-2-hydroxybutanoate:NADP+ oxidoreductase (isomerizing) | 2-Aceto-2-hydroxybutanoate <-> (R)-3-Hydroxy-3-methyl-2-oxopentanoate | cytosol | 1.1.1.86, 5.4.99.3 | cyo:CD187_23875 | -
(R)-2-Methylmalate Hydro-Lyase | D-Citramalate <-> H2O + Citraconate | cytosol | 4.2.1.35 | cyo:CD187_20160 or cyo:CD187_20165 | -
2-methylmaleate hydratase | Citraconate + H2O <-> D-erythro-3-Methylmalate | cytosol | - | cyo:CD187_20160 or cyo:CD187_20165 | -
(2R,3S)-3-methylmalate:NAD+ oxidoreductase | NAD + D-erythro-3-Methylmalate -> NADH + CO2 + 2-Oxobutyrate | cytosol | 1.1.1.85 | cyo:CD187_20155 | -
Acetolactate Synthase | Pyruvate + H+ + 2-Oxobutyrate <-> CO2 + 2-Aceto-2-hydroxybutanoate | cytosol | 2.2.1.6 | cfd:CFNIH1_10100 or cpot:FOB25_11145 or rub:GBA63_11955 or cpot:FOB25_11540 or msa:Mycsm_04004 or cbra:A6J81_16965 or cbra:A6J81_17420 or cpot:FOB25_07245 | -
Dihydroxy-Acid Dehydratase | 2,3-Dihydroxy-3-methylvalerate -> H2O + 3MOP | cytosol | 4.2.1.9 | cpot:FOB25_11130 | -
(2R,3S)-3-isopropylmalate:NAD+ oxidoreductase | NAD + 3-Isopropylmalate <-> 2-isopropyl-3-oxosuccinate + NADH + H+ | cytosol | 1.1.1.85 | cyo:CD187_20155 | -

Genes: cfd:CFNIH1_10100, cpot:FOB25_11145, rub:GBA63_11955, cpot:FOB25_11540, msa:Mycsm_04004, cbra:A6J81_16965, cbra:A6J81_17420, cpot:FOB25_07245, cyo:CD187_23875, cyo:CD187_20160, cyo:CD187_20165, cbra:A6J81_13010, rim:ROI_02210, cpot:FOB25_11130, cbra:A6J81_24775, cyo:CD187_00810, lhk:LHK_02491, cyo:CD187_20155